Purine metabolism in an organism or community that the file does not name
Subsystem of bin76.mdl (vicru93/Community-scale-metabolic-modelling-in-AD), a genome-scale metabolic model of an organism or community that the file does not name. It holds 57 reactions and 48 genes.
The model file names no subsystems; reactions are grouped by the subsystem or pathway that their identifiers have in BiGG, VMH, KEGG or MetaCyc, so a group may be only a fragment of its pathway.

1. guanosine-3',5'-bis(diphosphate) 3'-diphosphohydrolase (rxn00242_c0), EC 3.1.7.2
   H2O + Guanosine 3',5'-bis(diphosphate) → PPi + GDP  (cytosol)
   Genes: bin76.fa_assembly.RAST.CDS.1403
   Rhea 14256, 14254; KEGG R00336; MetaNetX MNXR103109

2. ATP:AMP phosphotransferase (rxn00097_c0), EC 2.7.4.3
   ATP + AMP + H+ ⇌ 2 ADP  (cytosol)
   Genes: bin76.fa_assembly.RAST.CDS.1005_mRNA and bin76.fa_assembly.RAST.CDS.1005
   Rhea 12976; KEGG R00127; MetaNetX MNXR95450

3. 2'-Deoxyguanosine 5'-triphosphate:oxydized-thioredoxin 2'-oxidoreductase (rxn05234_c0), EC 1.17.4.2
   GTP + trdrd → H2O + dGTP + trdox  (cytosol)
   Genes: bin76.fa_assembly.RAST.CDS.1353 and bin76.fa_assembly.RAST.CDS.1215 and bin76.fa_assembly.RAST.CDS.1353_mRNA and bin76.fa_assembly.RAST.CDS.1215_mRNA
   KEGG R02020; MetaNetX MNXR104073

4. dGTP:pyruvate 2-O-phosphotransferase (rxn01354_c0), EC 2.7.1.40
   Pyruvate + dGTP ⇌ Phosphoenolpyruvate + H+ + dGDP  (cytosol)
   Genes: bin76.fa_assembly.RAST.CDS.1729_mRNA and bin76.fa_assembly.RAST.CDS.1729
   Rhea 30794; KEGG R01858; MetaNetX MNXR95613

5. dATP:pyruvate 2-O-phosphotransferase (rxn00840_c0), EC 2.7.1.40
   Pyruvate + dATP ⇌ Phosphoenolpyruvate + H+ + dADP  (cytosol)
   Genes: bin76.fa_assembly.RAST.CDS.1729_mRNA and bin76.fa_assembly.RAST.CDS.1729
   Rhea 30730; KEGG R01138; MetaNetX MNXR97145

6. ATP:dAMP phosphotransferase (rxn01127_c0), EC 2.7.4.11, 2.7.4.3
   ATP + H+ + dAMP ⇌ ADP + dADP  (cytosol)
   Genes: bin76.fa_assembly.RAST.CDS.1005_mRNA and bin76.fa_assembly.RAST.CDS.1005
   Rhea 23103; KEGG R01547; MetaNetX MNXR96117

7. ATP:dADP phosphotransferase (rxn00839_c0), EC 2.7.4.6
   ATP + dADP ⇌ ADP + dATP  (cytosol)
   Genes: bin76.fa_assembly.RAST.CDS.1564_mRNA and bin76.fa_assembly.RAST.CDS.1564
   Rhea 27675, 27677; KEGG R01137; MetaNetX MNXR101940

8. ATP:(d)GMP phosphotransferase (rxn01509_c0), EC 2.7.4.8, 2.7.4.12
   ATP + H+ + dGMP ⇌ ADP + dGDP  (cytosol)
   Genes: bin76.fa_assembly.RAST.CDS.472_mRNA and bin76.fa_assembly.RAST.CDS.472
   Rhea 12698, 12700; KEGG R02090; MetaNetX MNXR97320

9. ATP:dGDP phosphotransferase (rxn01353_c0), EC 2.7.4.6
   ATP + dGDP ⇌ ADP + dGTP  (cytosol)
   Genes: bin76.fa_assembly.RAST.CDS.1564_mRNA and bin76.fa_assembly.RAST.CDS.1564
   Rhea 27693, 27691; KEGG R01857; MetaNetX MNXR96118

10. dGTP triphosphohydrolase (rxn01352_c0), EC 3.1.5.1
   H2O + dGTP ⇌ Deoxyguanosine + Triphosphate  (cytosol)
   Genes: bin76.fa_assembly.RAST.CDS.922_mRNA and bin76.fa_assembly.RAST.CDS.922
   Rhea 15196, 15194; KEGG R01856; MetaNetX MNXR102057

11. Deoxyguanosine:orthophosphate ribosyltransferase (rxn01446_c0), EC 2.4.2.1, 2.4.2.4
   Phosphate + Deoxyguanosine ⇌ Guanine + deoxyribose-1-phosphate  (cytosol)
   Genes: bin76.fa_assembly.RAST.CDS.108 and bin76.fa_assembly.RAST.CDS.108_mRNA
   Rhea 27741; KEGG R01969; MetaNetX MNXR103346, MNXR138729

12. guanosine:phosphate alpha-D-ribosyltransferase (rxn01548_c0), EC 2.4.2.15, 2.4.2.1
   Phosphate + Guanosine ⇌ Guanine + Ribose 1-phosphate  (cytosol)
   Genes: bin76.fa_assembly.RAST.CDS.108 and bin76.fa_assembly.RAST.CDS.108_mRNA
   Rhea 13236; KEGG R02147; MetaNetX MNXR103345

13. GMP:diphosphate 5-phospho-alpha-D-ribosyltransferase (rxn00915_c0), EC 2.4.2.7, 2.4.2.22, 2.4.2.8
   PRPP + Guanine → PPi + H+ + GMP  (cytosol)
   Genes: bin76.fa_assembly.RAST.CDS.363_mRNA and bin76.fa_assembly.RAST.CDS.363
   Rhea 25427; KEGG R01229; MetaNetX MNXR100409

14. Guanosine 5'-monophosphate phosphohydrolase (rxn00913_c0), EC 3.1.3.5
   H2O + GMP → Phosphate + Guanosine  (cytosol)
   Genes: bin76.fa_assembly.RAST.CDS.446_mRNA and bin76.fa_assembly.RAST.CDS.446
   Rhea 27715, 27717; KEGG R01227; MetaNetX MNXR100381

15. Guanosine ribohydrolase (rxn01226_c0), EC 3.2.2.1, 3.2.2.8
   H2O + Guanosine ⇌ D-Ribose + Guanine  (cytosol)
   Genes: bin76.fa_assembly.RAST.CDS.1582_mRNA and bin76.fa_assembly.RAST.CDS.1582
   Rhea 30774, 30772; KEGG R01677; MetaNetX MNXR100392

16. Xanthosine ribohydrolase (rxn01545_c0), EC 3.2.2.1, 3.2.2.8
   H2O + Xanthosine ⇌ D-Ribose + XAN  (cytosol)
   Genes: bin76.fa_assembly.RAST.CDS.1582_mRNA and bin76.fa_assembly.RAST.CDS.1582
   Rhea 27995, 27997; KEGG R02143; MetaNetX MNXR105245

17. Inosine ribohydrolase (rxn01299_c0), EC 3.2.2.1, 3.2.2.2, 3.2.2.8
   H2O + Inosine ⇌ D-Ribose + HYXN  (cytosol)
   Genes: bin76.fa_assembly.RAST.CDS.1582_mRNA and bin76.fa_assembly.RAST.CDS.1582
   Rhea 16658, 16660; KEGG R01770; MetaNetX MNXR100844

18. IMP:diphosphate phospho-D-ribosyltransferase (rxn00836_c0), EC 2.4.2.8
   PRPP + HYXN → PPi + H+ + IMP  (cytosol)
   Genes: bin76.fa_assembly.RAST.CDS.363_mRNA and bin76.fa_assembly.RAST.CDS.363
   Rhea 17976, 17975; KEGG R01132; MetaNetX MNXR100752

19. IMP:L-aspartate ligase (GDP-forming) (rxn00838_c0), EC 6.3.4.4
   GTP + L-Aspartate + IMP → Phosphate + GDP + 2 H+ + Adenylosuccinate  (cytosol)
   Genes: bin76.fa_assembly.RAST.CDS.1098_mRNA and bin76.fa_assembly.RAST.CDS.1098
   Rhea 15754, 15756; KEGG R01135; MetaNetX MNXR140004, MNXR95495

20. N6-(1,2-dicarboxyethyl)AMP AMP-lyase (fumarate-forming) (rxn00800_c0), EC 4.3.2.2
   Adenylosuccinate ⇌ AMP + Fumarate  (cytosol)
   Genes: bin76.fa_assembly.RAST.CDS.1631 or bin76.fa_assembly.RAST.CDS.1631
   Rhea 16856; KEGG R01083; MetaNetX MNXR140008, MNXR95493

21. 1-(5'-Phosphoribosyl)-5-amino-4-(N-succinocarboxamide)-imidazole AMP-lyase (rxn03136_c0), EC 4.3.2.2
   SAICAR ⇌ H+ + Fumarate + AICAR  (cytosol)
   Genes: bin76.fa_assembly.RAST.CDS.1631
   Rhea 23923; KEGG R04559; MetaNetX MNXR108966, MNXR95494

22. 1-(5'-Phosphoribosyl)-5-amino-4-imidazolecarboxamide:pyrophosphate phosphoribosyltransferase (rxn03039_c0), EC 2.4.2.7
   PPi + H+ + AICAR ⇌ PRPP + 5-Amino-4-imidazolecarboxyamide  (cytosol)
   Genes: bin76.fa_assembly.RAST.CDS.965 and bin76.fa_assembly.RAST.CDS.965_mRNA
   Rhea 31138; KEGG R04378; MetaNetX MNXR95483

23. AMP:diphosphate phospho-D-ribosyltransferase (rxn00139_c0), EC 2.4.2.7, 2.4.2.8
   PRPP + Adenine → PPi + AMP + H+  (cytosol)
   Genes: bin76.fa_assembly.RAST.CDS.965 and bin76.fa_assembly.RAST.CDS.965_mRNA
   Rhea 16612; KEGG R00190; MetaNetX MNXR95482

24. 5-phosphoribosylamine:diphosphate phospho-alpha-D-ribosyltransferase (glutamate-amidating) (rxn00790_c0), EC 2.4.2.14
   H2O + L-Glutamine + PRPP → PPi + L-Glutamate + H+ + 5-Phosphoribosylamine  (cytosol)
   Genes: bin76.fa_assembly.RAST.CDS.921_mRNA and bin76.fa_assembly.RAST.CDS.921
   Rhea 14908; KEGG R01072; MetaNetX MNXR100287

25. 5-Phospho-D-ribosylamine:glycine ligase (ADP-forming) (rxn02895_c0), EC 6.3.4.13
   ATP + Glycine + 5-Phosphoribosylamine → ADP + Phosphate + H+ + GAR  (cytosol)
   Genes: bin76.fa_assembly.RAST.CDS.1053_mRNA and bin76.fa_assembly.RAST.CDS.1053
   Rhea 17456; KEGG R04144; MetaNetX MNXR103139

26. 5-formaminoimidazole-4-carboxamide-1-beta-D-ribofuranosyl 5'-monophosphate synthetase (rxn04784_c0), EC 6.3.4.23, 6.3.4.-
   ATP + Formate + AICAR → ADP + Phosphate + FAICAR  (cytosol)
   Rhea 24839; KEGG R06975; MetaNetX MNXR95640

27. IMP 1,2-hydrolase (decyclizing) (rxn00832_c0), EC 2.1.2.3, 3.5.4.10
   FAICAR → H2O + IMP  (cytosol)
   Rhea 18448; KEGG R01127; MetaNetX MNXR100783

28. Inosine 5'-monophosphate phosphohydrolase (rxn00831_c0), EC 3.1.3.5, 3.1.3.99
   H2O + IMP → Phosphate + Inosine  (cytosol)
   Genes: bin76.fa_assembly.RAST.CDS.446_mRNA and bin76.fa_assembly.RAST.CDS.446
   Rhea 27719, 27721; KEGG R01126; MetaNetX MNXR102030

29. inosine:phosphate alpha-D-ribosyltransferase (rxn01358_c0), EC 2.4.2.15, 2.4.2.1
   Phosphate + Inosine ⇌ HYXN + Ribose 1-phosphate  (cytosol)
   Genes: bin76.fa_assembly.RAST.CDS.108 and bin76.fa_assembly.RAST.CDS.108_mRNA
   Rhea 27649; KEGG R01863; MetaNetX MNXR103347

30. Deoxyinosine:orthophosphate ribosyltransferase (rxn01985_c0), EC 2.4.2.1, 2.4.2.4
   Phosphate + Deoxyinosine ⇌ HYXN + deoxyribose-1-phosphate  (cytosol)
   Genes: bin76.fa_assembly.RAST.CDS.108 and bin76.fa_assembly.RAST.CDS.108_mRNA
   Rhea 27753; KEGG R02748; MetaNetX MNXR103348, MNXR138730

31. Deoxyadenosine:orthophosphate ribosyltransferase (rxn01859_c0), EC 2.4.2.1
   Phosphate + Deoxyadenosine ⇌ Adenine + deoxyribose-1-phosphate  (cytosol)
   Genes: bin76.fa_assembly.RAST.CDS.108 and bin76.fa_assembly.RAST.CDS.108_mRNA
   Rhea 27745; KEGG R02557; MetaNetX MNXR103344, MNXR138728

32. Adenosine:phosphate alpha-D-ribosyltransferase (rxn01138_c0), EC 2.4.2.1
   Phosphate + Adenosine ⇌ Adenine + Ribose 1-phosphate  (cytosol)
   Genes: bin76.fa_assembly.RAST.CDS.108 and bin76.fa_assembly.RAST.CDS.108_mRNA
   Rhea 27645; KEGG R01561; MetaNetX MNXR103343

33. Xanthosine:orthophosphate ribosyltransferase (rxn01649_c0), EC 2.4.2.1, 2.4.2.-
   Phosphate + Xanthosine ⇌ XAN + Ribose 1-phosphate  (cytosol)
   Genes: bin76.fa_assembly.RAST.CDS.108 and bin76.fa_assembly.RAST.CDS.108_mRNA
   Rhea 27641, 27639; KEGG R02297; MetaNetX MNXR103349

34. IMP:NAD+ oxidoreductase (rxn00834_c0), EC 1.1.1.205
   H2O + NAD + IMP ⇌ NADH + H+ + XMP  (cytosol)
   Genes: bin76.fa_assembly.RAST.CDS.1156
   Rhea 11711; KEGG R01130; MetaNetX MNXR100830, MNXR138530

35. Xanthosine-5'-phosphate:L-glutamine amido-ligase (AMP-forming) (rxn00917_c0), EC 6.3.5.2
   H2O + ATP + L-Glutamine + XMP → PPi + AMP + L-Glutamate + 3 H+ + GMP  (cytosol)
   Genes: bin76.fa_assembly.RAST.CDS.112 or bin76.fa_assembly.RAST.CDS.112
   Rhea 11683, 11681; KEGG R01231; MetaNetX MNXR100384, MNXR138486

36. ATP:GMP phosphotransferase (rxn00239_c0), EC 2.7.4.8
   ATP + H+ + GMP ⇌ ADP + GDP  (cytosol)
   Genes: bin76.fa_assembly.RAST.CDS.472_mRNA and bin76.fa_assembly.RAST.CDS.472
   Rhea 20783; KEGG R00332; MetaNetX MNXR100144

37. Xanthosine 5'-phosphate phosphohydrolase (rxn01961_c0), EC 3.1.3.5
   H2O + XMP → Phosphate + Xanthosine  (cytosol)
   Genes: bin76.fa_assembly.RAST.CDS.446_mRNA and bin76.fa_assembly.RAST.CDS.446
   Rhea 28531, 28533; KEGG R02719; MetaNetX MNXR138658, MNXR102029

38. 2'-Deoxyguanosine 5'-triphosphate diphosphohydrolase (rxn01351_c0), EC 3.6.1.-, 3.6.1.19
   H2O + dGTP → PPi + 2 H+ + dGMP  (cytosol)
   Genes: bin76.fa_assembly.RAST.CDS.42_mRNA and bin76.fa_assembly.RAST.CDS.42
   Rhea 28365; KEGG R01855; MetaNetX MNXR102049

39. 2'-Deoxyguanosine 5'-monophosphate phosphohydrolase (rxn01445_c0), EC 3.1.3.5
   H2O + dGMP → Phosphate + Deoxyguanosine  (cytosol)
   Genes: bin76.fa_assembly.RAST.CDS.446_mRNA and bin76.fa_assembly.RAST.CDS.446
   Rhea 29382; KEGG R01968; MetaNetX MNXR102038

40. ATP:GDP phosphotransferase (rxn00237_c0), EC 2.7.4.6
   ATP + GDP ⇌ ADP + GTP  (cytosol)
   Genes: bin76.fa_assembly.RAST.CDS.1564_mRNA and bin76.fa_assembly.RAST.CDS.1564
   Rhea 27689, 27687; KEGG R00330; MetaNetX MNXR96119

41. Adenosine 5'-monophosphate phosphohydrolase (rxn00132_c0), EC 3.1.3.5
   H2O + AMP → Phosphate + Adenosine  (cytosol)
   Genes: bin76.fa_assembly.RAST.CDS.446_mRNA and bin76.fa_assembly.RAST.CDS.446
   Rhea 29376, 29378; KEGG R00183; MetaNetX MNXR102037

42. 1-(5-Phosphoribosyl)-5-amino-4-carboxyimidazole:L-aspartate ligase (ADP-forming) (rxn03147_c0), EC 6.3.2.6
   ATP + L-Aspartate + 5'-Phosphoribosyl-4-carboxy-5-aminoimidazole → ADP + Phosphate + H+ + SAICAR  (cytosol)
   Genes: bin76.fa_assembly.RAST.CDS.807_mRNA and bin76.fa_assembly.RAST.CDS.807
   Rhea 22629, 22631; KEGG R04591; MetaNetX MNXR108987, MNXR103158

43. ATP:IDP phosphotransferase (rxn00515_c0), EC 2.7.4.6
   ATP + IDP ⇌ ADP + ITP  (cytosol)
   Genes: bin76.fa_assembly.RAST.CDS.1564_mRNA and bin76.fa_assembly.RAST.CDS.1564
   Rhea 30350; KEGG R00722; MetaNetX MNXR101941

44. ADPribose ribophosphohydrolase (rxn00775_c0), EC 3.6.1.-, 3.6.1.13, 3.6.1.21, 3.6.1.53
   H2O + ADPribose → AMP + 2 H+ + ribose-5-phosphate  (cytosol)
   Genes: bin76.fa_assembly.RAST.CDS.1124_mRNA and bin76.fa_assembly.RAST.CDS.1124
   Rhea 10413, 10415; KEGG R01054; MetaNetX MNXR106807

45. GTP:pyruvate 2-O-phosphotransferase (rxn00304_c0), EC 2.7.1.40
   Pyruvate + GTP → GDP + Phosphoenolpyruvate + H+  (cytosol)
   Genes: bin76.fa_assembly.RAST.CDS.1729_mRNA and bin76.fa_assembly.RAST.CDS.1729
   Rhea 30298; KEGG R00430; MetaNetX MNXR100460

46. ATP:GTP 3'-diphosphotransferase (rxn00303_c0), EC 2.7.6.5
   ATP + GTP → AMP + 2 H+ + Guanosine 5'-triphosphate,3'-diphosphate  (cytosol)
   Genes: bin76.fa_assembly.RAST.CDS.1691 or bin76.fa_assembly.RAST.CDS.1403
   Rhea 22091, 22089; KEGG R00429; MetaNetX MNXR100457

47. GTP phosphohydrolase (vesicle-releasing) (rxn00241_c0), EC 3.6.5.4, 3.6.1.5, 3.6.5.1, 3.6.5.3, 3.6.1.15, 3.6.5.5, 3.6.5.2, 3.6.5.6
   H2O + GTP → Phosphate + GDP + H+  (cytosol)
   Genes: bin76.fa_assembly.RAST.CDS.1264 and bin76.fa_assembly.RAST.CDS.1264_mRNA
   Rhea 19670, 19672; KEGG R00335; MetaNetX MNXR102043

48. 5'-Phosphoribosylformylglycinamide:L-glutamine amido-ligase (ADP-forming) (rxn03084_c0), EC 6.3.5.3
   H2O + ATP + L-Glutamine + N-Formyl-GAR → ADP + Phosphate + L-Glutamate + H+ + 5'-Phosphoribosylformylglycinamidine  (cytosol)
   Genes: bin76.fa_assembly.RAST.CDS.1015 and bin76.fa_assembly.RAST.CDS.1623
   Rhea 17132; KEGG R04463; MetaNetX MNXR108904, MNXR139278

49. 2-(Formamido)-N1-(5-phosphoribosyl)acetamidine cyclo-ligase (ADP-forming) (rxn02937_c0), EC 6.3.3.1
   ATP + 5'-Phosphoribosylformylglycinamidine → ADP + Phosphate + H+ + AIR  (cytosol)
   Genes: bin76.fa_assembly.RAST.CDS.1260 and bin76.fa_assembly.RAST.CDS.1260_mRNA
   Rhea 23035, 23033; KEGG R04208; MetaNetX MNXR108734, MNXR139261

50. 2'-Deoxyadenosine 5'-monophosphate phosphohydrolase (rxn01507_c0), EC 3.1.3.5
   H2O + dAMP → Phosphate + Deoxyadenosine  (cytosol)
   Genes: bin76.fa_assembly.RAST.CDS.446_mRNA and bin76.fa_assembly.RAST.CDS.446
   Rhea 29374; KEGG R02088; MetaNetX MNXR102036

51. GTP diphosphohydrolase (diphosphate-forming) (rxn00301_c0), EC 3.6.1.8, 3.6.1.19
   H2O + GTP → PPi + 2 H+ + GMP  (cytosol)
   Genes: bin76.fa_assembly.RAST.CDS.42_mRNA and bin76.fa_assembly.RAST.CDS.42
   Rhea 29394; KEGG R00426; MetaNetX MNXR102052

52. 2'-Deoxyguanosine 5'-diphosphate:oxidized-thioredoxin 2'-oxidoreductase (rxn05233_c0), EC 1.17.4.1
   GDP + trdrd → H2O + dGDP + trdox  (cytosol)
   Genes: bin76.fa_assembly.RAST.CDS.1245
   Rhea 28033, 28032; KEGG R02019; MetaNetX MNXR104062

53. ATP diphosphohydrolase (diphosphate-forming) (rxn00063_c0), EC 3.6.1.8
   H2O + ATP → PPi + AMP + 2 H+  (cytosol)
   Genes: bin76.fa_assembly.RAST.CDS.42_mRNA and bin76.fa_assembly.RAST.CDS.42
   Rhea 14248, 14246; KEGG R00087; MetaNetX MNXR102054

54. ATP:dIDP phosphotransferase (rxn02517_c0), EC 2.7.4.6
   ATP + dIDP ⇌ ADP + dITP  (cytosol)
   Genes: bin76.fa_assembly.RAST.CDS.1564_mRNA and bin76.fa_assembly.RAST.CDS.1564
   Rhea 30942; KEGG R03530; MetaNetX MNXR101934

55. 2'-Deoxyadenosine 5'-triphosphate:oxydized-thioredoxin 2'-oxidoreductase (rxn05232_c0), EC 1.17.4.2
   ATP + trdrd → H2O + dATP + trdox  (cytosol)
   Genes: bin76.fa_assembly.RAST.CDS.1353 and bin76.fa_assembly.RAST.CDS.1215 and bin76.fa_assembly.RAST.CDS.1353_mRNA and bin76.fa_assembly.RAST.CDS.1215_mRNA
   KEGG R02014; MetaNetX MNXR104070

56. rxn04457 (rxn04457_c0)
   5-Hydroxy-2-oxo-4-ureido-2,5-dihydro-1H-imidazole-5-carboxylate → CO2 + (R)-Allantoin  (cytosol)
   KEGG R06605; MetaNetX MNXR110387

57. ATP hydrolysis (rxn00062_c0), EC 3.6.3.51, 3.6.1.5, 3.6.3.26, 3.6.3.30, 3.6.3.14, 3.6.3.22, 3.6.3.31, 3.6.3.35, 3.6.3.36, 3.6.4.1, 3.6.4.11, 3.6.3.17, 3.6.4.12, 3.6.3.15, 3.6.1.15, 3.6.3.28, 3.6.3.52, 3.6.3.33, 3.6.3.16, 3.6.3.34, 3.6.3.8, 3.6.3.39, 3.6.3.29, 3.6.3.11, 3.6.3.37, 3.6.3.42, 3.6.4.5, 3.6.4.6, 3.6.3.2, 3.6.3.50, 3.6.3.12, 3.6.3.27, 3.6.3.1, 3.6.3.54, 3.6.3.19, 3.6.3.3, 3.6.3.41, 3.6.4.10, 3.6.4.2, 3.6.3.44, 3.6.3.5, 3.6.3.9, 3.6.3.10, 3.6.1.3, 3.6.3.43, 3.6.3.53, 3.6.4.9, 3.6.4.3, 3.6.4.8, 3.6.3.6, 3.6.4.13, 3.6.3.24, 3.6.3.23, 3.6.3.20, 3.6.3.48, 3.6.1.8, 3.6.3.38, 3.6.4.7, 3.6.3.4, 3.6.3.25, 3.6.3.46, 3.6.3.55, 3.6.3.18, 3.6.3.40, 3.6.3.49, 3.6.3.7, 3.6.3.21, 3.6.4.4, 3.6.3.47, 3.6.3.32
   ATP + H2O → ADP + Phosphate + H+  (cytosol)
   Rhea 35030, 15184; KEGG R10531, R00086; MetaNetX MNXR101689, MNXR139991

Genes: bin76.fa_assembly.RAST.CDS.363_mRNA, bin76.fa_assembly.RAST.CDS.363, bin76.fa_assembly.RAST.CDS.108, bin76.fa_assembly.RAST.CDS.108_mRNA, bin76.fa_assembly.RAST.CDS.1631, bin76.fa_assembly.RAST.CDS.965, bin76.fa_assembly.RAST.CDS.965_mRNA, bin76.fa_assembly.RAST.CDS.1403, bin76.fa_assembly.RAST.CDS.1005_mRNA, bin76.fa_assembly.RAST.CDS.1005, bin76.fa_assembly.RAST.CDS.446_mRNA, bin76.fa_assembly.RAST.CDS.446, bin76.fa_assembly.RAST.CDS.1729_mRNA, bin76.fa_assembly.RAST.CDS.1729, bin76.fa_assembly.RAST.CDS.112, bin76.fa_assembly.RAST.CDS.1353, bin76.fa_assembly.RAST.CDS.1215, bin76.fa_assembly.RAST.CDS.1353_mRNA, bin76.fa_assembly.RAST.CDS.1215_mRNA, bin76.fa_assembly.RAST.CDS.1582_mRNA, bin76.fa_assembly.RAST.CDS.1582, bin76.fa_assembly.RAST.CDS.921_mRNA, bin76.fa_assembly.RAST.CDS.921, bin76.fa_assembly.RAST.CDS.1564_mRNA, bin76.fa_assembly.RAST.CDS.1564, bin76.fa_assembly.RAST.CDS.1098_mRNA, bin76.fa_assembly.RAST.CDS.1098, bin76.fa_assembly.RAST.CDS.922_mRNA, bin76.fa_assembly.RAST.CDS.922, bin76.fa_assembly.RAST.CDS.472_mRNA, bin76.fa_assembly.RAST.CDS.472, bin76.fa_assembly.RAST.CDS.807_mRNA, bin76.fa_assembly.RAST.CDS.807, bin76.fa_assembly.RAST.CDS.1124_mRNA, bin76.fa_assembly.RAST.CDS.1124, bin76.fa_assembly.RAST.CDS.1053_mRNA, bin76.fa_assembly.RAST.CDS.1053, bin76.fa_assembly.RAST.CDS.1691, bin76.fa_assembly.RAST.CDS.1260, bin76.fa_assembly.RAST.CDS.1260_mRNA, bin76.fa_assembly.RAST.CDS.1156, bin76.fa_assembly.RAST.CDS.1264, bin76.fa_assembly.RAST.CDS.1264_mRNA, bin76.fa_assembly.RAST.CDS.42_mRNA, bin76.fa_assembly.RAST.CDS.42, bin76.fa_assembly.RAST.CDS.1015, bin76.fa_assembly.RAST.CDS.1623, bin76.fa_assembly.RAST.CDS.1245